AGORA2 Streptococcus pneumoniae MNZ14: Alanine and aspartate metabolism
Organism: Streptococcus pneumoniae MNZ14
7 reactions and 8 genes.

reaction | equation | compartment | EC | gene rule | PMID
ALAD_L: L-alanine dehydrogenase | L-alanine + Water + Nicotinamide adenine dinucleotide => proton + Nicotinamide adenine dinucleotide - reduced + Ammonium + Pyruvate | cytosol | 1.4.1.1 | 1315308.3.350.peg or 1315308.3.351.peg | -
ALAR: Alanine Racemase | L-alanine <=> D-alanine | cytosol | 5.1.1.1 | 1315308.3.780.peg | -
ALAALA: D-alanine--D-alanine ligase (EC 6.3.2.4) | 2 D-alanine + ATP => ADP + D-Alanyl-D-alanine + proton + hydrogenphosphate | cytosol | 6.3.2.4 | - | -
ARGSL: Argininosuccinate Lyase | N(omega)-(L-Arginino)succinate <=> L-arginine + Fumarate | cytosol | 4.3.2.1 | 1315308.3.1560_25.peg | -
ASNS2: asparagine synthetase | L-aspartate + ATP + Ammonium => AMP + L-asparagine + proton + Diphosphate | cytosol | 6.3.1.1 | 1315308.3.36.peg | -
r0127: L-Asparagine Amidohydrolase / Cyanoamino Acid Metabolism / Nitrogen Metabolism Ec:3.5.1.1 Ec:3.5.1.38 | L-asparagine + Water => L-aspartate + Ammonium | cytosol | 3.5.1.38 | 1315308.3.8_15.peg | -
ASPTA: Aspartate Transaminase | 2-Oxoglutarate + L-aspartate <=> L-glutamate + Oxaloacetate | cytosol | 2.6.1.1 | 1315308.3.1371.peg or 1315308.3.886.peg | -